Cardiolipin Biosynthesis CL(12:0/i-15:0/16:0/17:0) (SMP0620808)

Organism: Rattus norvegicus
Category: Metabolite Pathway / Metabolic
Propagated by homology from SMP0193881

Summary
Cardiolipin (CL) is an important component of the inner mitochondrial membrane where it constitutes about 20% of the total lipid composition. It is essential for the optimal function of numerous enzymes that are involved in mitochondrial energy metabolism (Wikipedia). Cardiolipin biosynthesis occurs mainly in the mitochondria, but there also exists an alternative synthesis route for CDP-diacylglycerol that takes place in the endoplasmic reticulum. This second route may supplement this pathway. All membrane-localized enzymes are coloured dark green in the image. First, dihydroxyacetone phosphate (or glycerone phosphate) from glycolysis is used by the cytosolic enzyme glycerol-3-phosphate dehydrogenase [NAD(+)] to synthesize sn-glycerol 3-phosphate. Second, the mitochondrial outer membrane enzyme glycerol-3-phosphate acyltransferase esterifies an acyl-group to the sn-1 position of sn-glycerol 3-phosphate to form 1-acyl-sn-glycerol 3-phosphate (lysophosphatidic acid or LPA). Third, the enzyme 1-acyl-sn-glycerol-3-phosphate acyltransferase converts LPA into phosphatidic acid (PA or 1,2-diacyl-sn-glycerol 3-phosphate) by esterifying an acyl-group to the sn-2 position of the glycerol backbone. PA is then transferred to the inner mitochondrial membrane to continue cardiolipin synthesis. Fourth, magnesium-dependent phosphatidate cytidylyltransferase catalyzes the conversion of PA into CDP-diacylglycerol. Fifth, CDP-diacylglycerol--glycerol-3-phosphate 3-phosphatidyltransferase synthesizes phosphatidylglycerophosphate (PGP). Sixth, phosphatidylglycerophosphatase and protein-tyrosine phosphatase dephosphorylates PGP to form phosphatidylglycerol (PG). Last, cardiolipin synthase catalyzes the synthesis of cardiolipin by transferring a phosphatidyl group from a second CDP-diacylglycerol to PG. It requires a divalent metal cation cofactor.

References
PMID 15057822, PMID 22673903, PMID 15489334, PMID 15632090